Methionine Metabolism in Escherichia coli str. K-12 substr. MG1655
Subsystem of iJO1366_curated (dandanvidi/catalytic-rates), a genome-scale metabolic model of Escherichia coli str. K-12 substr. MG1655. It holds 15 reactions and 15 genes.

- L-Homoserine + Succinyl-CoA => Coenzyme A + O-Succinyl-L-homoserine in the cytoplasm. homoserine O-succinyltransferase (EC 2.3.1.46), encoded by metA.
- L-Cysteine + O-Succinyl-L-homoserine => L-Cystathionine + H+ + Succinate in the cytoplasm. O-succinylhomoserine lyase (L-cysteine) (EC 2.5.1.48), encoded by metB.
- L-Cystathionine + H2O => L-Homocysteine + Ammonium + Pyruvate in the cytoplasm. cystathionine b-lyase (EC 4.4.1.8), encoded by malY or metC.
- S-Adenosyl-L-methionine + L-Homocysteine => S-Adenosyl-L-homocysteine + H+ + L-Methionine in the cytoplasm. homocysteine S-methyltransferase (EC 2.1.1.10), encoded by mmuM.
- S-Adenosyl-L-homocysteine + H2O => Adenine + S-Ribosyl-L-homocysteine in the cytoplasm. S-adenosylhomocysteine nucleosidase (EC 3.2.2.9), encoded by mtn.
- S-Ribosyl-L-homocysteine => 4,5-dihydroxy-2,3-pentanedione + L-Homocysteine in the cytoplasm. S-ribosylhomocysteine cleavage enzyme (EC 4.4.1.21), encoded by luxS.
- 4,5-dihydroxy-2,3-pentanedione => (2R,4S)-2-methyl-2,4-dihydroxydihydrofuran-3-one in the cytoplasm. 4,5-dihydroxy-2,3-pentanedione cyclization (spontaneous), spontaneous (no gene).
- H2O + (2R,4S)-2-methyl-2,4-dihydroxydihydrofuran-3-one => (2R,4S)-2-methyl-2,3,3,4-tetrahydroxytetrahydrofuran in the cytoplasm. (2R,4S)-2-methyl-2,3,3,4-tetrahydroxytetrahydrofuran synthesis (spontaneous), spontaneous (no gene).
- L-Homocysteine + S-Methyl-L-methionine => H+ + 2 L-Methionine in the cytoplasm. Homocysteine Methyltransferase (EC 2.1.1.10), encoded by mmuM.
- ATP + H2O + L-Methionine => S-Adenosyl-L-methionine + Phosphate + Diphosphate in the cytoplasm. methionine adenosyltransferase (EC 2.5.1.6), encoded by metK.
- Hydrogen peroxide + L-Methionine => H2O + L-Methionine Sulfoxide in the cytoplasm. methionine oxidation (spontaneous), spontaneous (no gene).
- L-Methionine Sulfoxide + Reduced thioredoxin => H2O + L-Methionine + Oxidized thioredoxin in the cytoplasm. L-methionine-S-oxide reductase (EC 1.8.4.5), encoded by (msrA and trxC) or (msrA and trxA) or (bisC and trxC) or (bisC and trxA).
- Hydrogen peroxide + L-Methionine => H2O + L-methionine-R-sulfoxide in the cytoplasm. methionine oxidation 2 (spontaneous), spontaneous (no gene).
- L-methionine-R-sulfoxide + Reduced thioredoxin => H2O + L-Methionine + Oxidized thioredoxin in the cytoplasm. L-methionine-R-sulfoxide reductase (EC 1.8.4.14), encoded by (msrB and trxC) or (msrB and trxA).
- 5-Methyltetrahydrofolate + L-Homocysteine => H+ + L-Methionine + 5,6,7,8-Tetrahydrofolate in the cytoplasm. methionine synthase (EC 2.1.1.13), encoded by metH or metE.